A KEGG organism pathway
Organism: Candidatus Methanogranum gryphiswaldense (Prokaryotes > Archaea > Thermoplasmatota > Methanogranum)
Derived from the reference map by orthology, which does not show that the pathway is active here.

Reaction sequence 1
1) Methanol => 2-(Methylthio)ethanesulfonate. Methanol + Coenzyme M <=> 2-(Methylthio)ethanesulfonate + H2O (R09098, EC 2.1.1.246, 2.1.1.90). Catalysed by methanol---5-hydroxybenzimidazolylcobamide Co-methyltransferase: KRP56_04440, KRP56_04450; [methyl-Co(III) methanol/glycine betaine-specific corrinoid protein]:coenzyme M methyltransferase: KRP56_02065, KRP56_04335; methanol corrinoid protein: KRP56_04445, KRP56_04455.
2) 2-(Methylthio)ethanesulfonate + Coenzyme B => Methane + Coenzyme M 7-mercaptoheptanoylthreonine-phosphate heterodisulfide. Coenzyme B + 2-(Methylthio)ethanesulfonate <=> Coenzyme M 7-mercaptoheptanoylthreonine-phosphate heterodisulfide + Methane (R04541, EC 2.8.4.1). Catalysed by methyl-coenzyme M reductase alpha subunit: mcrA (KRP56_02090); methyl-coenzyme M reductase beta subunit: mcrB (KRP56_02075); methyl-coenzyme M reductase gamma subunit: mcrG (KRP56_02085).
3) Coenzyme M 7-mercaptoheptanoylthreonine-phosphate heterodisulfide => Coenzyme B. Coenzyme B + Coenzyme M + 2 Oxidized ferredoxin <=> Coenzyme M 7-mercaptoheptanoylthreonine-phosphate heterodisulfide + 2 Reduced ferredoxin + 2 H+ (R11931, EC 1.8.7.3). Catalysed by heterodisulfide reductase subunit A2: KRP56_01590; heterodisulfide reductase subunit B2: hdrB (KRP56_06640); heterodisulfide reductase subunit C2: hdrC (KRP56_06645). Alternatively: Coenzyme M 7-mercaptoheptanoylthreonine-phosphate heterodisulfide + Dihydromethanophenazine <=> Coenzyme B + Coenzyme M + Methanophenazine (R04540, EC 1.8.98.1). Catalysed by heterodisulfide reductase subunit D: KRP56_00130. Alternatively: Coenzyme B + Coenzyme M + 2 Coenzyme F420 + 2 Reduced ferredoxin + 2 H+ <=> Coenzyme M 7-mercaptoheptanoylthreonine-phosphate heterodisulfide + 2 Reduced coenzyme F420 + 2 Oxidized ferredoxin (R11928, EC 1.8.98.4). Catalysed by heterodisulfide reductase subunit A2: KRP56_01590; heterodisulfide reductase subunit B2: hdrB; heterodisulfide reductase subunit C2: hdrC. Alternatively: Coenzyme B + Coenzyme M + 2 Reduced ferredoxin + 2 H+ <=> Coenzyme M 7-mercaptoheptanoylthreonine-phosphate heterodisulfide + 2 Oxidized ferredoxin + 2 Hydrogen (R11943, EC 1.8.98.5). Catalysed by heterodisulfide reductase subunit A2: KRP56_01590; heterodisulfide reductase subunit B2: hdrB; heterodisulfide reductase subunit C2: hdrC; F420-non-reducing hydrogenase large subunit: KRP56_01605; F420-non-reducing hydrogenase iron-sulfur subunit: KRP56_01595; F420-non-reducing hydrogenase small subunit: KRP56_01600. Alternatively: Coenzyme B + Coenzyme M + 2 Reduced ferredoxin + 2 CO2 + 2 H+ <=> Coenzyme M 7-mercaptoheptanoylthreonine-phosphate heterodisulfide + 2 Oxidized ferredoxin + 2 Formate (R11944, EC 1.8.98.6). Catalysed by heterodisulfide reductase subunit A2: KRP56_01590; heterodisulfide reductase subunit B2: hdrB; heterodisulfide reductase subunit C2: hdrC; F420-non-reducing hydrogenase iron-sulfur subunit: KRP56_01595.

Reaction sequence 2
1) D-Fructose 6-phosphate + D-Glyceraldehyde 3-phosphate <=> D-Erythrose 4-phosphate + D-Xylulose 5-phosphate (R01067, EC 2.2.1.1). Catalysed by transketolase: KRP56_01020, KRP56_01025.
2) D-Erythrose 4-phosphate + D-Fructose 6-phosphate <=> Sedoheptulose 7-phosphate + D-Glyceraldehyde 3-phosphate. Sedoheptulose 7-phosphate + D-Glyceraldehyde 3-phosphate <=> D-Erythrose 4-phosphate + D-Fructose 6-phosphate (R08575, EC 2.2.1.2). Catalysed by transaldolase: fsa (KRP56_01030).
3) Sedoheptulose 7-phosphate + D-Glyceraldehyde 3-phosphate <=> D-Ribose 5-phosphate + D-Xylulose 5-phosphate (R01641, EC 2.2.1.1). Catalysed by transketolase: KRP56_01020, KRP56_01025.
4) D-Xylulose 5-phosphate <=> D-Ribulose 5-phosphate. D-Ribulose 5-phosphate <=> D-Xylulose 5-phosphate (R01529, EC 5.1.3.1). Catalysed by ribulose-phosphate 3-epimerase: rpe (KRP56_05825).
5) D-Ribulose 5-phosphate <=> D-Ribose 5-phosphate. D-Ribose 5-phosphate <=> D-Ribulose 5-phosphate (R01056, EC 5.3.1.6). Catalysed by ribose 5-phosphate isomerase A: rpiA (KRP56_01485).

Reaction sequence 3
1) D-Fructose 6-phosphate <=> D-arabino-Hex-3-ulose 6-phosphate. D-arabino-Hex-3-ulose 6-phosphate <=> D-Fructose 6-phosphate (R05339, EC 5.3.1.27). Catalysed by 6-phospho-3-hexuloisomerase: KRP56_07190; 3-hexulose-6-phosphate synthase / 6-phospho-3-hexuloisomerase: KRP56_00255.
2) D-arabino-Hex-3-ulose 6-phosphate <=> D-Ribulose 5-phosphate. D-Ribulose 5-phosphate + Formaldehyde <=> D-arabino-Hex-3-ulose 6-phosphate (R05338, EC 4.1.2.43). Catalysed by 3-hexulose-6-phosphate synthase / 6-phospho-3-hexuloisomerase: KRP56_00255.
3) D-Ribulose 5-phosphate <=> D-Ribose 5-phosphate. Reaction R01056 (rpiA), as in step 5 of reaction sequence 2.

Reaction sequence 4
1) L-Serine => O-Acetyl-L-serine. L-Serine + Acetyl-CoA <=> O-Acetyl-L-serine + CoA (R00586, EC 2.3.1.30). Catalysed by serine O-acetyltransferase: cysE (KRP56_03275).
2) O-Acetyl-L-serine + Hydrogen sulfide => L-Cysteine. O-Acetyl-L-serine + Hydrogen sulfide <=> L-Cysteine + Acetate (R00897, EC 2.5.1.47). Catalysed by cysteine synthase: cysK (KRP56_04775), KRP56_05455, cysK (KRP56_05525).

Reaction sequence 5 (genes listed for only part of it)
1) CO2 + D-Ribulose 1,5-bisphosphate => 3-Phospho-D-glycerate. D-Ribulose 1,5-bisphosphate + CO2 + H2O <=> 2 3-Phospho-D-glycerate (R00024, EC 4.1.1.39). Catalysed by ribulose-bisphosphate carboxylase large chain: KRP56_01050.
2) 3-Phospho-D-glycerate <=> 3-Phospho-D-glyceroyl phosphate. ATP + 3-Phospho-D-glycerate <=> ADP + 3-Phospho-D-glyceroyl phosphate (R01512, EC 2.7.2.3). Catalysed by phosphoglycerate kinase: pgk (KRP56_07295).
3) 3-Phospho-D-glyceroyl phosphate <=> D-Glyceraldehyde 3-phosphate. D-Glyceraldehyde 3-phosphate + Orthophosphate + NAD+ <=> 3-Phospho-D-glyceroyl phosphate + NADH + H+ (R01061, EC 1.2.1.59). Catalysed by glyceraldehyde-3-phosphate dehydrogenase (NAD(P)+) (phosphorylating): KRP56_07300. Alternatively: D-Glyceraldehyde 3-phosphate + Orthophosphate + NADP+ <=> 3-Phospho-D-glyceroyl phosphate + NADPH + H+ (R01063, EC 1.2.1.59). Catalysed by glyceraldehyde-3-phosphate dehydrogenase (NAD(P)+) (phosphorylating): KRP56_07300.
4) D-Glyceraldehyde 3-phosphate <=> Glycerone phosphate (R01015, EC 5.3.1.1). Catalysed by triosephosphate isomerase (TIM): tpiA (KRP56_03555).
5) D-Glyceraldehyde 3-phosphate + Glycerone phosphate <=> D-Fructose 1,6-bisphosphate. D-Fructose 1,6-bisphosphate <=> Glycerone phosphate + D-Glyceraldehyde 3-phosphate (R01068, EC 4.1.2.13). Catalysed by fructose 1,6-bisphosphate aldolase/phosphatase: KRP56_03560; fructose-bisphosphate aldolase / 2-amino-3,7-dideoxy-D-threo-hept-6-ulosonate synthase: KRP56_01775, KRP56_03645.
6) D-Fructose 1,6-bisphosphate => D-Fructose 6-phosphate. D-Fructose 1,6-bisphosphate + H2O <=> D-Fructose 6-phosphate + Orthophosphate (R00762, EC 3.1.3.11). Catalysed by fructose 1,6-bisphosphate aldolase/phosphatase: KRP56_03560.
7) D-Fructose 6-phosphate + D-Glyceraldehyde 3-phosphate <=> D-Erythrose 4-phosphate + D-Xylulose 5-phosphate. Reaction R01067 (KRP56_01020, KRP56_01025), as in step 1 of reaction sequence 2.
8) D-Erythrose 4-phosphate + Glycerone phosphate => Sedoheptulose 1,7-bisphosphate. Reaction R01829. No gene is listed for this step.
9) From the product of step 7: D-Erythrose 4-phosphate + D-Fructose 6-phosphate <=> Sedoheptulose 7-phosphate + D-Glyceraldehyde 3-phosphate. Reaction R08575 (fsa), as in step 2 of reaction sequence 2.
10) From the product of step 8: Sedoheptulose 1,7-bisphosphate => Sedoheptulose 7-phosphate. Reaction R01845. No gene is listed for this step.
11) Sedoheptulose 7-phosphate + D-Glyceraldehyde 3-phosphate <=> D-Ribose 5-phosphate + D-Xylulose 5-phosphate. Reaction R01641 (KRP56_01020, KRP56_01025), as in step 3 of reaction sequence 2.
12) D-Ribose 5-phosphate <=> D-Ribulose 5-phosphate. Reaction R01056 (rpiA), as in step 5 of reaction sequence 2.
13) From the product of step 11: D-Xylulose 5-phosphate <=> D-Ribulose 5-phosphate. Reaction R01529 (rpe), as in step 4 of reaction sequence 2.
14) D-Ribulose 5-phosphate => D-Ribulose 1,5-bisphosphate. Reaction R01523. No gene is listed for this step.

Reaction sequence 6 (genes listed for only part of it)
1) alpha-D-Glucose => alpha-D-Glucose 6-phosphate. Reaction R01786 or R02189 or R09085. No gene is listed for this step.
2) alpha-D-Glucose 6-phosphate <=> D-Fructose 6-phosphate (R13199, EC 5.3.1.9). Catalysed by glucose/mannose-6-phosphate isomerase: KRP56_05235.
3) D-Fructose 6-phosphate => D-Fructose 1,6-bisphosphate. Reaction R00756 or R05805. No gene is listed for this step.
4) D-Fructose 1,6-bisphosphate <=> Glycerone phosphate + D-Glyceraldehyde 3-phosphate. Reaction R01068 (KRP56_03560, KRP56_01775, KRP56_03645), as in step 5 of reaction sequence 5.
5) Glycerone phosphate <=> D-Glyceraldehyde 3-phosphate. Reaction R01015 (tpiA), as in step 4 of reaction sequence 5.
6) D-Glyceraldehyde 3-phosphate <=> 3-Phospho-D-glyceroyl phosphate. Reaction R01061 (KRP56_07300), as in step 3 of reaction sequence 5. Alternatively: Reaction R01063 (KRP56_07300), as in step 3 of reaction sequence 5.
7) 3-Phospho-D-glyceroyl phosphate <=> 3-Phospho-D-glycerate. Reaction R01512 (pgk), as in step 2 of reaction sequence 5.
8) 3-Phospho-D-glycerate <=> 2-Phospho-D-glycerate. 2-Phospho-D-glycerate <=> 3-Phospho-D-glycerate (R01518, EC 5.4.2.11, 5.4.2.12). Catalysed by 2,3-bisphosphoglycerate-dependent phosphoglycerate mutase: gpmA (KRP56_04585); 2,3-bisphosphoglycerate-independent phosphoglycerate mutase: KRP56_02425.
9) 2-Phospho-D-glycerate <=> Phosphoenolpyruvate. 2-Phospho-D-glycerate <=> Phosphoenolpyruvate + H2O (R00658, EC 4.2.1.11). Catalysed by enolase 1/2/3: eno (KRP56_05780).
10) Phosphoenolpyruvate => Pyruvate. Reaction R00200. No gene is listed for this step.

Reaction sequence 7 (genes listed for only part of it)
1) Methylamine => 2-(Methylthio)ethanesulfonate. Reaction R09998. No gene is listed for this step.
2) New starting compound: Dimethylamine => 2-(Methylthio)ethanesulfonate. Dimethylamine + Coenzyme M <=> 2-(Methylthio)ethanesulfonate + Methylamine (R09999, EC 2.1.1.247, 2.1.1.249). Catalysed by dimethylamine corrinoid protein: KRP56_05640, KRP56_05685.
3) New starting compound: Trimethylamine => 2-(Methylthio)ethanesulfonate. Trimethylamine + Coenzyme M <=> 2-(Methylthio)ethanesulfonate + Dimethylamine (R09124, EC 2.1.1.247, 2.1.1.250). Catalysed by trimethylamine corrinoid protein: KRP56_05660, KRP56_05905.
4) 2-(Methylthio)ethanesulfonate + Coenzyme B => Methane + Coenzyme M 7-mercaptoheptanoylthreonine-phosphate heterodisulfide. Reaction R04541 (mcrA, mcrB, mcrG), as in step 2 of reaction sequence 1.
5) Coenzyme M 7-mercaptoheptanoylthreonine-phosphate heterodisulfide => Coenzyme B. Reaction R11931 (KRP56_01590, hdrB, hdrC), as in step 3 of reaction sequence 1. Alternatively: Reaction R04540 (KRP56_00130), as in step 3 of reaction sequence 1. Alternatively: Reaction R11928 (KRP56_01590, hdrB, hdrC), as in step 3 of reaction sequence 1. Alternatively: Reaction R11943 (KRP56_01590, hdrB, hdrC, KRP56_01605, KRP56_01595, KRP56_01600), as in step 3 of reaction sequence 1. Alternatively: Reaction R11944 (KRP56_01590, hdrB, hdrC, KRP56_01595), as in step 3 of reaction sequence 1.

Reaction sequence 8 (genes listed for only part of it)
1) 3-Phospho-D-glycerate => 3-Phosphonooxypyruvate. 3-Phospho-D-glycerate + NAD+ <=> 3-Phosphonooxypyruvate + NADH + H+ (R01513, EC 1.1.1.95). Catalysed by D-3-phosphoglycerate dehydrogenase / 2-oxoglutarate reductase: serA (KRP56_00935).
2) 3-Phosphonooxypyruvate => O-Phospho-L-serine. Reaction R04173. No gene is listed for this step.
3) O-Phospho-L-serine => L-Serine. O-Phospho-L-serine + H2O <=> L-Serine + Orthophosphate (R00582, EC 3.1.3.3). Catalysed by phosphoserine phosphatase: KRP56_07790.

Reaction sequence 9 (genes listed for only part of it)
1) Oxaloacetate + Acetyl-CoA <=> Citrate. Reaction R00351. No gene is listed for this step.
2) Citrate => Isocitrate. Citrate <=> cis-Aconitate + H2O (R01325, EC 4.2.1.3). Catalysed by aconitate hydratase A / 2-methylisocitrate dehydratase: acnA (KRP56_05285). Then: Isocitrate <=> cis-Aconitate + H2O (R01900, EC 4.2.1.3). Catalysed by aconitate hydratase A / 2-methylisocitrate dehydratase: acnA. Alternatively: Citrate <=> Isocitrate (R01324, EC 4.2.1.3). Catalysed by aconitate hydratase A / 2-methylisocitrate dehydratase: acnA.
3) Isocitrate <=> 2-Oxoglutarate. Isocitrate + NAD+ <=> 2-Oxoglutarate + CO2 + NADH + H+ (R00709, EC 1.1.1.41). Catalysed by isocitrate dehydrogenase (NAD+): KRP56_02770.

Further reactions
* Fumarate <=> (S)-Malate. (S)-Malate <=> Fumarate + H2O (R01082, EC 4.2.1.2). Catalysed by fumarate hydratase subunit alpha: KRP56_00220; fumarate hydratase subunit beta: KRP56_00215.
* Acetoacetyl-CoA <=> Acetyl-CoA. 2 Acetyl-CoA <=> CoA + Acetoacetyl-CoA (R00238, EC 2.3.1.9). Catalysed by acetyl-CoA C-acetyltransferase: KRP56_00310, KRP56_05250.
* Acetyl-CoA <=> Pyruvate. 2 Reduced ferredoxin + Acetyl-CoA + CO2 + 2 H+ <=> 2 Oxidized ferredoxin + Pyruvate + CoA (R01196, EC 1.2.7.1). Catalysed by pyruvate ferredoxin oxidoreductase alpha subunit: porA (KRP56_06115), KRP56_07755; pyruvate ferredoxin oxidoreductase beta subunit: KRP56_06110, KRP56_07750; pyruvate ferredoxin oxidoreductase delta subunit: KRP56_06120, KRP56_07760; pyruvate ferredoxin oxidoreductase gamma subunit: KRP56_06125, KRP56_07765.
* Pyruvate => Phosphoenolpyruvate. ATP + Pyruvate + H2O <=> AMP + Phosphoenolpyruvate + Orthophosphate (R00199, EC 2.7.9.2). Catalysed by pyruvate, water dikinase: ppsA (KRP56_06130).
* D-Ribulose 1,5-bisphosphate => 2-Phosphoglycolate + 3-Phospho-D-glycerate. D-Ribulose 1,5-bisphosphate + Oxygen <=> 3-Phospho-D-glycerate + 2-Phosphoglycolate (R03140, EC 4.1.1.39). Catalysed by ribulose-bisphosphate carboxylase large chain: KRP56_01050.
* Hydrogen peroxide => Oxygen. 2 Hydrogen peroxide <=> Oxygen + 2 H2O (R00009, EC 1.11.1.6). Catalysed by catalase: KRP56_01430.
* Glycine => L-Serine. 5,10-Methylenetetrahydrofolate + Glycine + H2O <=> Tetrahydrofolate + L-Serine (R00945, EC 2.1.2.1). Catalysed by glycine hydroxymethyltransferase: KRP56_03315.
* (S)-Malate <=> Pyruvate. (S)-Malate + NAD+ <=> Pyruvate + CO2 + NADH + H+ (R00214, EC 1.1.1.38). Catalysed by malate dehydrogenase (oxaloacetate-decarboxylating): KRP56_00590.
* CO2 <=> CO. CO + H2O + 2 Oxidized ferredoxin <=> CO2 + 2 Reduced ferredoxin + 2 H+ (R07157, EC 1.2.7.4). Catalysed by anaerobic carbon-monoxide dehydrogenase catalytic subunit: cooS (KRP56_03685).
* Formate + Tetrahydrofolate => 10-Formyltetrahydrofolate. Tetrahydrofolate + Formate + ATP <=> ADP + Orthophosphate + 10-Formyltetrahydrofolate (R00943, EC 6.3.4.3). Catalysed by formate--tetrahydrofolate ligase: KRP56_03155.
* 10-Formyltetrahydrofolate => 5,10-Methenyltetrahydrofolate. 5,10-Methenyltetrahydrofolate + H2O <=> 10-Formyltetrahydrofolate + H+ (R01655, EC 3.5.4.9). Catalysed by methylenetetrahydrofolate dehydrogenase (NADP+) / methenyltetrahydrofolate cyclohydrolase: KRP56_01065.
* 5,10-Methenyltetrahydrofolate => 5,10-Methylenetetrahydrofolate. 5,10-Methylenetetrahydrofolate + NADP+ <=> 5,10-Methenyltetrahydrofolate + NADPH (R01220, EC 1.5.1.5). Catalysed by methylenetetrahydrofolate dehydrogenase (NADP+) / methenyltetrahydrofolate cyclohydrolase: KRP56_01065.
* D-Ribose 5-phosphate <=> 5-Phospho-alpha-D-ribose 1-diphosphate. ATP + D-Ribose 5-phosphate <=> AMP + 5-Phospho-alpha-D-ribose 1-diphosphate (R01049, EC 2.7.6.1). Catalysed by ribose-phosphate pyrophosphokinase: KRP56_00820.
* (Z)-But-2-ene-1,2,3-tricarboxylate <=> (2S,3R)-3-Hydroxybutane-1,2,3-tricarboxylate. (2S,3R)-3-Hydroxybutane-1,2,3-tricarboxylate <=> (Z)-But-2-ene-1,2,3-tricarboxylate + H2O (R04425, EC 4.2.1.99). Catalysed by aconitate hydratase A / 2-methylisocitrate dehydratase: acnA.
* alpha-D-Glucose 6-phosphate <=> beta-D-Fructose 6-phosphate (R02740, EC 5.3.1.9). Catalysed by glucose/mannose-6-phosphate isomerase: KRP56_05235.

Name of this pathway: Carbon metabolism - Candidatus Methanogranum gryphiswaldense
KEGG pathway meuz01200
Class: Pathway map

Carbon metabolism is the most basic aspect of life. This map presents an overall view of central carbon metabolism, where the number of carbons is shown for each compound denoted by a circle, excluding a cofactor (CoA, CoM, THF, or THMPT) that is replaced by an asterisk. The map contains carbon utilization pathways of glycolysis (map00010), pentose phosphate pathway (map00030), and citrate cycle (map00020), and six known carbon fixation pathways (map00710 and map00720) as well as some pathways of methane metabolism (map00680). The six carbon fixation pathways are: (1) reductive pentose phosphate cycle (Calvin cycle) in plants and cyanobacteria that perform oxygenic photosynthesis, (2) reductive citrate cycle in photosynthetic green sulfur bacteria and some chemolithoautotrophs, (3) 3-hydroxypropionate bi-cycle in photosynthetic green nonsulfur bacteria, two variants of 4-hydroxybutyrate pathways in Crenarchaeota called (4) hydroxypropionate-hydroxybutyrate cycle and (5) dicarboxylate-hydroxybutyrate cycle, and (6) reductive acetyl-CoA pathway in methanogenic bacteria.

Modules complete in this genome
* Cysteine biosynthesis, serine => cysteine (M00021)
* Methanogenesis, methanol => methane (M00356)
* PRPP biosynthesis, ribose-5P => PRPP (M00005)
* Pentose phosphate pathway, non-oxidative phase, fructose-6P => ribose-5P (M00007)
* Pentose phosphate pathway, archaea, fructose-6P => ribose-5P (M00580)
* Pyruvate oxidation, pyruvate => acetyl-CoA (M00307)
